Porphyrin metabolism (AlexandruMihai18/Cellular-Signaling-Benchmark), a genome-scale metabolic model of an organism or community that the file does not name: subsystems with one or two reactions
The model file names no subsystems; reactions are grouped by the subsystem or pathway that their identifiers have in BiGG, VMH, KEGG or MetaCyc, so a group may be only a fragment of its pathway.

- Glycine -> 5-Aminolevulinate in the porphyrin metabolism. rn:R00830, no gene assigned.
Subsystem: Glycine, serine and threonine metabolism

- Precorrin 5 -> Precorrin 6A in the porphyrin metabolism. rn:R05219, no gene assigned.
Subsystem: Cofactor biosynthesis: Vitamin B12